Mada85 (Talon-Jost/SynCom): menaquinol-11 biosynthesis
Organism: an organism or community that the file does not name
5 reactions and 2 genes.

- S-Adenosyl-L-methionine + Demethylphylloquinone => H+ + S-Adenosyl-homocysteine + Vitamin K1 in the cytosol. rxn04674 (EC 2.1.1.163), encoded by gnl_DSMZ_unitig_0_quiver_consensus_454181_454867.
- 1-4-Dihydroxy-2-naphthoate + Farnesylfarnesylgeraniol => PPi + CO2 + 2-Demethylmenaquinol 8 in the cytosol. 1,4-dihydroxy-2-naphthoate octaprenyltransferase (EC 2.5.1.74), encoded by gnl_DSMZ_unitig_0_quiver_consensus_442107_441280.
- S-Adenosyl-L-methionine + 2-Demethylmenaquinol 8 => H+ + S-Adenosyl-homocysteine + Menaquinol 8 in the cytosol. S-adenosylmethione:2-demthylmenaquinole methyltransferase (menaquinone 8) (EC 2.1.1.163), encoded by gnl_DSMZ_unitig_0_quiver_consensus_454181_454867.
- 1-4-Dihydroxy-2-naphthoate + all-trans-Hexaprenyl diphosphate => PPi + CO2 + 2-[(2E,6E,10E,14E,18E)-3,7,11,15,19,23-hexamethyltetracosa-2,6,10,14,18,22-hexaen-1-yl]naphthalene-1,4-diol in the cytosol. 1-4-dihydroxy-2-naphthoate-hexaprenyltransferase (EC 2.5.1.74), encoded by gnl_DSMZ_unitig_0_quiver_consensus_442107_441280.
- S-Adenosyl-L-methionine + 2-[(2E,6E,10E,14E,18E)-3,7,11,15,19,23-hexamethyltetracosa-2,6,10,14,18,22-hexaen-1-yl]naphthalene-1,4-diol => H+ + S-Adenosyl-homocysteine + Menaquinol6 in the cytosol. RXN-9220 (EC 2.1.1.163), encoded by gnl_DSMZ_unitig_0_quiver_consensus_454181_454867.

Genes: gnl_DSMZ_unitig_0_quiver_consensus_454181_454867, gnl_DSMZ_unitig_0_quiver_consensus_442107_441280